faecalibacterium_taiwanense (brovolia/bacmodel): UDP-N-acetylmuramoyl-pentapeptide biosynthesis I (meso-diaminopimelate containing)
Organism: Faecalibacterium taiwanense
10 reactions and 9 genes.

- L-Glutamate <-> D-Glutamate in the cytosol. glutamate racemase (EC 5.1.1.3), encoded by scaffold1_size448814_145.
- ATP + D-Glutamate + UDP-N-acetylmuramoyl-L-alanine -> Phosphate + H+ + ADP + UDP-N-acetylmuramoyl-L-alanyl-D-glutamate in the cytosol. UDP-N-acetylmuramoyl-L-alanine:D-glutamate ligase(ADP-forming) (EC 6.3.2.9), encoded by scaffold7_size177181_66.
- ATP + meso-2,6-Diaminopimelate + UDP-N-acetylmuramoyl-L-alanyl-D-glutamate -> Phosphate + H+ + ADP + UDP-N-acetylmuramoyl-L-alanyl-D-gamma-glutamyl-meso-2-6-diaminopimelate in the cytosol. UDP-N-acetylmuramoyl-L-alanyl-D-glutamate:(L)-meso-2,6-diaminoheptanedioate gamma-ligase (ADP-forming) (EC 6.3.2.13), encoded by scaffold8_size144476_36.
- ATP + Ala-Ala + UDP-N-acetylmuramoyl-L-alanyl-D-gamma-glutamyl-meso-2-6-diaminopimelate -> Phosphate + H+ + ADP + UDP-N-acetylmuramoyl-L-alanyl-D-glutamyl-6-carboxy-L-lysyl-D-alanyl- D-alanine in the cytosol. UDP-N-acetylmuramoyl-L-alanyl-D-glutamyl-meso-2,6-diaminoheptanedioate:D-alanyl-D-alanine ligase(ADP-forming) (EC 6.3.2.10), encoded by scaffold8_size144476_41.
- Phosphoenolpyruvate + UDP-N-acetylglucosamine -> Phosphate + UDP-N-acetylglucosamine enolpyruvate in the cytosol. Phosphoenolpyruvate:UDP-N-acetyl-D-glucosamine 1-carboxyvinyl-transferase (EC 2.5.1.7), encoded by scaffold1_size448814_203 or scaffold7_size177181_72.
- H+ + NADH + UDP-N-acetylglucosamine enolpyruvate -> NAD + UDP-MurNAc in the cytosol. UDP-N-acetylmuramate:NADP+ oxidoreductase (EC 1.3.1.98), encoded by scaffold3_size318724_111.
- ATP + L-Alanine + UDP-MurNAc -> Phosphate + H+ + ADP + UDP-N-acetylmuramoyl-L-alanine in the cytosol. UDP-N-acetylmuramate:L-alanine ligase (ADP-forming) (EC 6.3.2.8), encoded by scaffold8_size144476_127.
- H+ + NADPH + UDP-N-acetylglucosamine enolpyruvate -> NADP + UDP-MurNAc in the cytosol. UDP-N-acetylmuramate:NADP+ oxidoreductase (EC 1.3.1.98), encoded by scaffold3_size318724_111.
- ATP + 2 D-Alanine -> Phosphate + H+ + ADP + Ala-Ala in the cytosol. D-AlanineD-Alanine ligase (ADP-forming) (EC 6.3.2.4), encoded by scaffold1_size448814_144.
- ATP + Ala-Ala + UDP-N-acetylmuramoyl-L-alanyl-D-glutamyl-L-lysine -> Phosphate + H+ + ADP + UDP-N-acetylmuramoyl-L-alanyl-D-glutamyl-L-lysyl-D-alanyl-D-alanine in the cytosol. UDP-N-acetylmuramoyl-L-alanyl-D-glutamyl-L-lysine:alanyl-D-alanine ligase (ADP-forming) (EC 6.3.2.10), encoded by scaffold8_size144476_41.